SRR9275069.asm1 (Gibbons-Lab/2021_microbiome_course_data): Phosphate and sulfur
Organism: an organism or community that the file does not name
3 reactions.
The model file names no subsystems; reactions are grouped by the subsystem or pathway that their identifiers have in BiGG, VMH, KEGG or MetaCyc, so a group may be only a fragment of its pathway.

- Flavin mononucleotide reduced C17H21N4O9P + Hexanesulfonate + O2 => FMN C17H19N4O9P + H2O + H+ + Hexanal + Sulfite in the cytosol. FMN dependent monooxygenase  hexanesulfonate, no gene assigned. MetaNetX MNXR99490.
- Flavin mononucleotide reduced C17H21N4O9P + O2 + Taurine => Aminoacetaldehyde C2H5NO + FMN C17H19N4O9P + H2O + H+ + Sulfite in the cytosol. FMN dependent monooxygenase  taurine, no gene assigned. MetaNetX MNXR99492.
- Flavin mononucleotide reduced C17H21N4O9P + Methanesulfonate + O2 => Formaldehyde + FMN C17H19N4O9P + H2O + H+ + Sulfite in the cytosol. FmnRD dependent monooxygenase  methanesulfonate, no gene assigned. MetaNetX MNXR99497.